Biosynthesis of secondary metabolites - Azoarcus olearius BH72 (part 3 of 3)
KEGG pathway azo01110
Organism: Azoarcus olearius BH72 (Prokaryotes > Bacteria > Betaproteobacteria > Azoarcus)
Genes are placed on KEGG's reference pathway by orthology. The organism may not use every step.

Further reactions:
* Links D-Glyceraldehyde and D-Glycerate. D-Glyceraldehyde + NAD+ + H2O <=> D-Glycerate + NADH + H+ (R01752, EC 1.2.1.3). Catalysed by aldehyde dehydrogenase (NAD+): aldH, cddD.
* Links Triacylglycerol and 1,2-Diacyl-sn-glycerol. Triacylglycerol + H2O <=> 1,2-Diacyl-sn-glycerol + Fatty acid (R02250, EC 3.1.1.3). Catalysed by triacylglycerol lipase: azo3905.
* CDP-diacylglycerol <=> Phosphatidylserine. CDP-diacylglycerol + L-Serine <=> CMP + Phosphatidylserine (R01800, EC 2.7.8.8). Catalysed by CDP-diacylglycerol---serine O-phosphatidyltransferase: pssA (azo3157).
* Phosphatidylserine <=> Phosphatidylethanolamine. Phosphatidylserine <=> Phosphatidylethanolamine + CO2 (R02055, EC 4.1.1.65). Catalysed by phosphatidylserine decarboxylase: psD (azo3549).
* Phosphatidylethanolamine <=> Phosphatidate. Phosphatidylethanolamine + H2O <=> Ethanolamine + Phosphatidate (R02051, EC 3.1.4.4). Catalysed by phospholipase D1/2: azo1783.
* Phosphatidate <=> CDP-diacylglycerol. CTP + Phosphatidate <=> Diphosphate + CDP-diacylglycerol (R01799, EC 2.7.7.41). Catalysed by phosphatidate cytidylyltransferase: azo0668, cdsA (azo1904).
* Phosphatidylcholine <=> Phosphatidate. Phosphatidylcholine + H2O <=> Phosphatidate + Choline (R01310, EC 3.1.4.4). Catalysed by phospholipase D1/2: azo1783.
* Phosphatidate <=> 1-Acyl-sn-glycerol 3-phosphate. Phosphatidate + CoA <=> 1-Acyl-sn-glycerol 3-phosphate + Acyl-CoA (R02241, EC 2.3.1.51). Catalysed by 1-acyl-sn-glycerol-3-phosphate acyltransferase: azo0788, plsC (azo0854).
* 1,2-Diacyl-sn-glycerol <=> Phosphatidate. ATP + 1,2-Diacyl-sn-glycerol <=> ADP + Phosphatidate (R02240, EC 2.7.1.107). Catalysed by diacylglycerol kinase (ATP): dgkA (azo0859).
* Phosphatidylcholine <=> (9Z,12Z,15Z)-Octadecatrienoic acid. Phosphatidylcholine + H2O <=> 1-Acyl-sn-glycero-3-phosphocholine + (9Z,12Z,15Z)-Octadecatrienoic acid (R07859, EC 3.1.1.4). Catalysed by phospholipase A1/A2: azo3210.
* Phosphatidylcholine <=> (9Z,12Z,15Z)-Octadecatrienoic acid. Phosphatidylcholine + H2O <=> 2-Acyl-sn-glycero-3-phosphocholine + (9Z,12Z,15Z)-Octadecatrienoic acid (R07860, EC 3.1.1.32). Catalysed by phospholipase A1/A2: azo3210.
* ADP <=> ATP. ATP + NDP <=> ADP + Nucleoside triphosphate (R00331, EC 2.7.4.6). Catalysed by nucleoside-diphosphate kinase: ndk (azo0923).
* L-Ornithine <=> L-Glutamate 5-semialdehyde. L-Ornithine + 2-Oxoglutarate <=> L-Glutamate 5-semialdehyde + L-Glutamate (R00667, EC 2.6.1.13). Catalysed by ornithine--oxo-acid transaminase: azo0376.
* L-Glutamate 5-semialdehyde <=> L-Glutamyl 5-phosphate. L-Glutamate 5-semialdehyde + Orthophosphate + NADP+ <=> L-Glutamyl 5-phosphate + NADPH + H+ (R03313, EC 1.2.1.41). Catalysed by glutamate-5-semialdehyde dehydrogenase: proA (azo3218).
* N-Acetyl-L-glutamate 5-semialdehyde <=> N-Acetyl-L-glutamate 5-phosphate. N-Acetyl-L-glutamate 5-semialdehyde + Orthophosphate + NADP+ <=> N-Acetyl-L-glutamate 5-phosphate + NADPH + H+ (R03443, EC 1.2.1.38). Catalysed by N-acetyl-gamma-glutamyl-phosphate reductase: argC (azo3916).
* S-Adenosylmethioninamine + Putrescine <=> Spermidine. S-Adenosylmethioninamine + Putrescine <=> 5'-Methylthioadenosine + Spermidine (R01920, EC 2.5.1.16). Catalysed by spermidine synthase: speE1 (azo2053), speE2 (azo3986).
* sn-Glycerol 3-phosphate <=> Glycerone phosphate. sn-Glycerol 3-phosphate + NAD+ <=> Glycerone phosphate + NADH + H+ (R00842, EC 1.1.1.94). Catalysed by glycerol-3-phosphate dehydrogenase (NAD(P)+): gpsA (azo2814).
* sn-Glycerol 3-phosphate <=> Glycerone phosphate. sn-Glycerol 3-phosphate + NADP+ <=> Glycerone phosphate + NADPH + H+ (R00844, EC 1.1.1.94). Catalysed by glycerol-3-phosphate dehydrogenase (NAD(P)+): gpsA.
* sn-Glycerol 3-phosphate <=> Glycerone phosphate. sn-Glycerol 3-phosphate + FAD <=> Glycerone phosphate + FADH2 (R00848, EC 1.1.5.3). Catalysed by glycerol-3-phosphate dehydrogenase: glpA (azo2750); glycerol-3-phosphate dehydrogenase subunit C: azo0638.
* sn-Glycerol 3-phosphate <=> 1-Acyl-sn-glycerol 3-phosphate. Acyl phosphate + sn-Glycerol 3-phosphate <=> 1-Acyl-sn-glycerol 3-phosphate + Orthophosphate (R12241, EC 2.3.1.275). Catalysed by acyl phosphate:glycerol-3-phosphate acyltransferase: azo3223.
* D-Ribulose 5-phosphate <=> D-Xylulose 5-phosphate (R01529, EC 5.1.3.1). Catalysed by ribulose-phosphate 3-epimerase: rpe (azo3327).
* 2-Polyprenyl-6-methoxyphenol <=> 2-Polyprenyl-6-methoxy-1,4-benzoquinone. 2-Polyprenyl-6-methoxyphenol + Oxygen <=> 2-Polyprenyl-6-methoxy-1,4-benzoquinone + H2O (R08773, EC 1.14.13.-). Catalysed by 2-octaprenyl-6-methoxyphenol hydroxylase: ubiH.
* 2-Polyprenyl-6-methoxy-1,4-benzoquinone <=> 2-Polyprenyl-3-methyl-6-methoxy-1,4-benzoquinone. 2-Polyprenyl-6-methoxy-1,4-benzoquinone + S-Adenosyl-L-methionine <=> 2-Polyprenyl-3-methyl-6-methoxy-1,4-benzoquinone + S-Adenosyl-L-homocysteine (R08774). Catalysed by demethylmenaquinone methyltransferase / 2-methoxy-6-polyprenyl-1,4-benzoquinol methylase: ubiE1, ubiE2.
* 2-Polyprenyl-3-methyl-6-methoxy-1,4-benzoquinone <=> 2-Polyprenyl-3-methyl-5-hydroxy-6-methoxy-1,4-benzoquinone. 2-Polyprenyl-3-methyl-6-methoxy-1,4-benzoquinone + Reduced acceptor + Oxygen <=> 2-Polyprenyl-3-methyl-5-hydroxy-6-methoxy-1,4-benzoquinone + Acceptor + H2O (R08775, EC 1.14.13.-). Catalysed by 3-demethoxyubiquinol 3-hydroxylase: azo2762.
* D-Fructose 6-phosphate <=> D-Fructose 1,6-bisphosphate. ATP + D-Fructose 6-phosphate <=> ADP + D-Fructose 1,6-bisphosphate (R00756, EC 2.7.1.11). Catalysed by ATP-dependent phosphofructokinase / diphosphate-dependent phosphofructokinase: pfkA (azo1474).
* D-Fructose 1,6-bisphosphate <=> Glycerone phosphate + D-Glyceraldehyde 3-phosphate (R01068, EC 4.1.2.13). Catalysed by fructose-bisphosphate aldolase, class II: fba (azo2843).
* D-Glyceraldehyde 3-phosphate <=> Glycerone phosphate (R01015, EC 5.3.1.1). Catalysed by triosephosphate isomerase (TIM): tim (azo1394).
* D-Glyceraldehyde 3-phosphate <=> 3-Phospho-D-glyceroyl phosphate. D-Glyceraldehyde 3-phosphate + Orthophosphate + NAD+ <=> 3-Phospho-D-glyceroyl phosphate + NADH + H+ (R01061, EC 1.2.1.12). Catalysed by glyceraldehyde 3-phosphate dehydrogenase (phosphorylating): gapA (azo2837).
* D-Glyceraldehyde 3-phosphate + D-Fructose 6-phosphate <=> D-Erythrose 4-phosphate + D-Xylulose 5-phosphate. D-Fructose 6-phosphate + D-Glyceraldehyde 3-phosphate <=> D-Erythrose 4-phosphate + D-Xylulose 5-phosphate (R01067, EC 2.2.1.1). Catalysed by transketolase: tkt (azo2836).
* D-Glyceraldehyde 3-phosphate + Sedoheptulose 7-phosphate <=> D-Xylulose 5-phosphate + D-Ribose 5-phosphate. Sedoheptulose 7-phosphate + D-Glyceraldehyde 3-phosphate <=> D-Ribose 5-phosphate + D-Xylulose 5-phosphate (R01641, EC 2.2.1.1). Catalysed by transketolase: tkt.
* D-Ribose 5-phosphate <=> 5-Phospho-alpha-D-ribose 1-diphosphate. ATP + D-Ribose 5-phosphate <=> AMP + 5-Phospho-alpha-D-ribose 1-diphosphate (R01049, EC 2.7.6.1). Catalysed by ribose-phosphate pyrophosphokinase: prsA (azo0755).
* D-Ribose 5-phosphate <=> D-Ribulose 5-phosphate (R01056, EC 5.3.1.6). Catalysed by ribose 5-phosphate isomerase A: rpiA (azo2826).
* D-Glyceraldehyde 3-phosphate + Sedoheptulose 7-phosphate <=> D-Erythrose 4-phosphate + D-Fructose 6-phosphate. Sedoheptulose 7-phosphate + D-Glyceraldehyde 3-phosphate <=> D-Erythrose 4-phosphate + D-Fructose 6-phosphate (R08575, EC 2.2.1.2). Catalysed by transaldolase: tal (azo1464).
* D-Fructose 6-phosphate <=> D-Fructose 1,6-bisphosphate. D-Fructose 1,6-bisphosphate + H2O <=> D-Fructose 6-phosphate + Orthophosphate (R00762, EC 3.1.3.11). Catalysed by fructose-1,6-bisphosphatase I: cbbF (azo0968).
* D-Fructose 6-phosphate <=> D-Fructose 1,6-bisphosphate. Diphosphate + D-Fructose 6-phosphate <=> Orthophosphate + D-Fructose 1,6-bisphosphate (R00764, EC 2.7.1.90). Catalysed by ATP-dependent phosphofructokinase / diphosphate-dependent phosphofructokinase: pfkA.
* 2-Oxoadipate <=> Glutaryl-CoA. 2-Oxoadipate + CoA + NAD+ <=> Glutaryl-CoA + CO2 + NADH + H+ (R01933, EC 1.2.1.-). Catalysed by dihydrolipoyl dehydrogenase: lpdA, odhL; 2-oxoglutarate dehydrogenase E2 component (dihydrolipoamide succinyltransferase): odhB.
* Glutaryl-CoA <=> Crotonoyl-CoA. Glutaryl-CoA + Electron-transferring flavoprotein <=> Crotonoyl-CoA + Reduced electron-transferring flavoprotein + CO2 (R02488, EC 1.3.8.6). Catalysed by glutaryl-CoA dehydrogenase: gcdH1 (azo1924), gcdH2 (azo1930).
* Indole <=> L-Tryptophan. L-Serine + Indole <=> L-Tryptophan + H2O (R00674, EC 4.2.1.20). Catalysed by tryptophan synthase alpha chain: trpA; tryptophan synthase beta chain: trpB.
* L-Arginine <=> Agmatine. L-Arginine <=> Agmatine + CO2 (R00566, EC 4.1.1.19). Catalysed by arginine decarboxylase: adiA (azo3199).
* Propanoyl-CoA <=> (S)-Methylmalonyl-CoA. ATP + Propanoyl-CoA + HCO3- <=> ADP + Orthophosphate + (S)-Methylmalonyl-CoA (R01859, EC 6.4.1.3). Catalysed by propionyl-CoA carboxylase alpha subunit: pccA (azo0688); propionyl-CoA carboxylase beta subunit: pccB (azo0687).
* Prephenate <=> 3-(4-Hydroxyphenyl)pyruvate. Prephenate + NAD+ <=> 3-(4-Hydroxyphenyl)pyruvate + CO2 + NADH + H+ (R01728, EC 1.3.1.12). Catalysed by prephenate dehydrogenase: tyrA (azo1070).
* Isocitrate <=> Oxalosuccinate. Isocitrate + NADP+ <=> Oxalosuccinate + NADPH + H+ (R01899, EC 1.1.1.42). Catalysed by isocitrate dehydrogenase: icd2 (azo1146), icd1 (azo1147).
* Oxalosuccinate <=> 2-Oxoglutarate. Oxalosuccinate <=> 2-Oxoglutarate + CO2 (R00268, EC 1.1.1.42). Catalysed by isocitrate dehydrogenase: icd2, icd1.
* (S)-Malate <=> Fumarate. (S)-Malate <=> Fumarate + H2O (R01082, EC 4.2.1.2). Catalysed by fumarate hydratase, class I: fumB (azo2415); fumarate hydratase, class II: fumC (azo0698).
* D-Glucose 1-phosphate <=> alpha-D-Glucose 6-phosphate (R00959, EC 5.4.2.2). Catalysed by phosphomannomutase / phosphoglucomutase: pgm.
* alpha-D-Glucose 6-phosphate <=> beta-D-Glucose 6-phosphate (R02739, EC 5.1.3.15, 5.3.1.9). Catalysed by glucose-6-phosphate 1-epimerase: azo1660; glucose-6-phosphate isomerase: pgi (azo1519).
* alpha-D-Glucose 6-phosphate <=> beta-D-Fructose 6-phosphate (R02740, EC 5.3.1.9). Catalysed by glucose-6-phosphate isomerase: pgi.
* alpha-D-Glucose 6-phosphate <=> D-Fructose 6-phosphate (R13199, EC 5.3.1.9). Catalysed by glucose-6-phosphate isomerase: pgi.
* D-Glucose 1-phosphate <=> D-Glucose 6-phosphate (R08639, EC 5.4.2.2). Catalysed by phosphomannomutase / phosphoglucomutase: pgm.
* D-Glucose 6-phosphate <=> D-Glucose. ATP + D-Glucose <=> ADP + D-Glucose 6-phosphate (R00299, EC 2.7.1.2). Catalysed by glucokinase: glk1 (azo1800), glk2 (azo2313).
* D-Glucono-1,5-lactone <=> D-Gluconic acid. D-Glucono-1,5-lactone + H2O <=> D-Gluconic acid (R01519, EC 3.1.1.17). Catalysed by gluconolactonase: gnl (azo2341).
* D-Glucose 6-phosphate <=> D-Fructose 6-phosphate (R00771, EC 5.3.1.9). Catalysed by glucose-6-phosphate isomerase: pgi.
* 1D-myo-Inositol 3-phosphate <=> myo-Inositol. 1D-myo-Inositol 3-phosphate + H2O <=> myo-Inositol + Orthophosphate (R01187, EC 3.1.3.25). Catalysed by myo-inositol-1(or 4)-monophosphatase: suhB1 (azo2021), suhB2 (azo2833).
* Starch <=> D-Glucose 1-phosphate. Starch + Orthophosphate <=> Amylose + D-Glucose 1-phosphate (R02111, EC 2.4.1.1). Catalysed by 4-alpha-glucanotransferase: azo1799.
* Starch <=> Maltose + Dextrin. Starch <=> Dextrin + Maltose (R02112, EC 3.2.1.1). Catalysed by maltose alpha-D-glucosyltransferase / alpha-amylase: treS (azo1727).
* Maltodextrin <=> Maltose. Maltodextrin + H2O <=> Maltose (R11262, EC 3.2.1.1). Catalysed by maltose alpha-D-glucosyltransferase / alpha-amylase: treS.
* L-Homoserine <=> O-Succinyl-L-homoserine. Succinyl-CoA + L-Homoserine <=> CoA + O-Succinyl-L-homoserine (R01777, EC 2.3.1.46). Catalysed by homoserine O-acetyltransferase/O-succinyltransferase: metX (azo3971).
* Succinate <=> Succinyl-CoA. ATP + Succinate + CoA <=> ADP + Orthophosphate + Succinyl-CoA (R00405, EC 6.2.1.5). Catalysed by succinyl-CoA synthetase alpha subunit: sucD (azo3332); succinyl-CoA synthetase beta subunit: sucC (azo3333).
* Succinate <=> Fumarate. Quinone + Succinate <=> Hydroquinone + Fumarate (R02164, EC 1.3.5.1). Catalysed by succinate dehydrogenase flavoprotein subunit: sdhA (azo1551); succinate dehydrogenase iron-sulfur subunit: sdhB (azo1552); succinate dehydrogenase cytochrome b subunit: sdhC (azo1549); succinate dehydrogenase membrane anchor subunit: sdhD (azo1550).
* Succinate <=> Succinyl-CoA. Succinyl-CoA + Acetate <=> Acetyl-CoA + Succinate (R10343, EC 2.8.3.18). Catalysed by succinyl-CoA:acetate CoA-transferase: cat1 (azo3307).
* L-Threonine <=> 2-Oxobutanoate. L-Threonine <=> 2-Oxobutanoate + Ammonia (R00996, EC 4.3.1.19). Catalysed by threonine dehydratase: ilvA.
* Fe-coproporphyrin III <=> Coproporphyrin III. Fe-coproporphyrin III + 2 H+ <=> Coproporphyrin III + Fe2+ (R11329, EC 4.99.1.9). Catalysed by protoporphyrin/coproporphyrin ferrochelatase: hemH.
* Aminofructose 6-phosphate <=> Iminoerythrose 4-phosphate. Aminofructose 6-phosphate + D-Ribose 5-phosphate <=> Iminoerythrose 4-phosphate + Sedoheptulose 7-phosphate (R06590, EC 2.2.1.1). Catalysed by transketolase: tkt.
* AMP <=> ADP. ATP + AMP <=> 2 ADP (R00127, EC 2.7.4.3). Catalysed by adenylate kinase: adk (azo1473).
* IMP <=> 1-(5'-Phosphoribosyl)-5-formamido-4-imidazolecarboxamide. IMP + H2O <=> 1-(5'-Phosphoribosyl)-5-formamido-4-imidazolecarboxamide (R01127, EC 3.5.4.10). Catalysed by phosphoribosylaminoimidazolecarboxamide formyltransferase / IMP cyclohydrolase: purH (azo2894).
* IMP <=> Xanthosine 5'-phosphate. IMP + NAD+ + H2O <=> Xanthosine 5'-phosphate + NADH + H+ (R01130, EC 1.1.1.205). Catalysed by IMP dehydrogenase: guaB (azo1580).
* Xanthosine 5'-phosphate <=> Xanthine. Xanthosine 5'-phosphate + Diphosphate <=> Xanthine + 5-Phospho-alpha-D-ribose 1-diphosphate (R02142, EC 2.4.2.8). Catalysed by hypoxanthine phosphoribosyltransferase: hpt (azo3670).
* Xanthosine 5'-phosphate <=> Xanthosine. Xanthosine 5'-phosphate + H2O <=> Xanthosine + Orthophosphate (R02719, EC 3.1.3.5). Catalysed by 5'-nucleotidase: azo1483; 5'/3'-nucleotidase: surE (azo1087).
* Xanthosine <=> Xanthine. Xanthosine + Orthophosphate <=> Xanthine + alpha-D-Ribose 1-phosphate (R02297, EC 2.4.2.1). Catalysed by purine/pyrimidine-nucleoside phosphorylase: yaiE (azo2184).
* L-Asparagine <=> L-Aspartate. L-Asparagine + H2O <=> L-Aspartate + Ammonia (R00485, EC 3.5.1.1, 3.5.1.38). Catalysed by L-asparaginase: azo0436; glutamin-(asparagin-)ase: ansB2.
* Sulfate <=> Adenylyl sulfate. ATP + Sulfate <=> Diphosphate + Adenylyl sulfate (R00529, EC 2.7.7.4). Catalysed by sulfate adenylyltransferase subunit 1: cysN_C (azo0428); sulfate adenylyltransferase subunit 2: cysD (azo0429).
* L-Asparagine <=> L-Aspartate. ATP + L-Aspartate + L-Glutamine + H2O <=> AMP + Diphosphate + L-Asparagine + L-Glutamate (R00578, EC 6.3.5.4). Catalysed by asparagine synthase (glutamine-hydrolysing): asn (azo3247), asnB1 (azo3271), asnB2 (azo3273).
* Ethanol <=> Acetaldehyde. Ethanol + NAD+ <=> Acetaldehyde + NADH + H+ (R00754, EC 1.1.1.1). Catalysed by S-(hydroxymethyl)glutathione dehydrogenase / alcohol dehydrogenase: adhC (azo3623); alcohol dehydrogenase, propanol-preferring: adhA (azo0111).
* 5-Phosphoribosylamine <=> 5-Phospho-alpha-D-ribose 1-diphosphate. 5-Phosphoribosylamine + Diphosphate + L-Glutamate <=> L-Glutamine + 5-Phospho-alpha-D-ribose 1-diphosphate + H2O (R01072, EC 2.4.2.14). Catalysed by amidophosphoribosyltransferase: purF (azo1053).
* L-Leucine <=> 4-Methyl-2-oxopentanoate. L-Leucine + 2-Oxoglutarate <=> 4-Methyl-2-oxopentanoate + L-Glutamate (R01090, EC 2.6.1.42). Catalysed by branched-chain amino acid aminotransferase: ilvE1, ilvE2.
* Butanoyl-CoA <=> Crotonoyl-CoA. Butanoyl-CoA + FAD <=> FADH2 + Crotonoyl-CoA (R01175, EC 1.3.8.1). Catalysed by butyryl-CoA dehydrogenase: fadfX (azo0394).
* beta-D-Glucose <=> beta-D-Glucose 6-phosphate. ATP + beta-D-Glucose <=> ADP + beta-D-Glucose 6-phosphate (R01600, EC 2.7.1.2). Catalysed by glucokinase: glk1, glk2.
* Apo-[acyl-carrier protein] <=> Acyl-carrier protein. CoA + Apo-[acyl-carrier protein] <=> Adenosine 3',5'-bisphosphate + Acyl-carrier protein (R01625, EC 2.7.8.7). Catalysed by holo-[acyl-carrier protein] synthase: acpS (azo1646).
* alpha-D-Glucose <=> alpha-D-Glucose 6-phosphate. ATP + alpha-D-Glucose <=> ADP + alpha-D-Glucose 6-phosphate (R01786, EC 2.7.1.2). Catalysed by glucokinase: glk1, glk2.
* (S)-3-Hydroxybutanoyl-CoA <=> Acetoacetyl-CoA. (S)-3-Hydroxybutanoyl-CoA + NAD+ <=> Acetoacetyl-CoA + NADH + H+ (R01975, EC 1.1.1.35). Catalysed by 3-hydroxyacyl-CoA dehydrogenase / enoyl-CoA hydratase / 3-hydroxybutyryl-CoA epimerase: fadB1 (azo0465).
* N-Acetylornithine <=> N-Acetyl-L-glutamate 5-semialdehyde. N-Acetylornithine + 2-Oxoglutarate <=> N-Acetyl-L-glutamate 5-semialdehyde + L-Glutamate (R02283, EC 2.6.1.11). Catalysed by acetylornithine/N-succinyldiaminopimelate aminotransferase: argM (azo1195), argD (azo2188).
* (S)-3-Hydroxybutanoyl-CoA <=> Crotonoyl-CoA. (S)-3-Hydroxybutanoyl-CoA <=> Crotonoyl-CoA + H2O (R03026, EC 4.2.1.17). Catalysed by enoyl-CoA hydratase: paaF1 (azo0790), azo1927; 3-hydroxyacyl-CoA dehydrogenase / enoyl-CoA hydratase / 3-hydroxybutyryl-CoA epimerase: fadB1.
* (S)-2-Methylbutanoyl-CoA <=> 2-Methylbut-2-enoyl-CoA. (S)-2-Methylbutanoyl-CoA + Acceptor <=> 2-Methylbut-2-enoyl-CoA + Reduced acceptor (R03172, EC 1.3.8.1). Catalysed by butyryl-CoA dehydrogenase: fadfX.
* 5-Phosphoribosylamine <=> 5'-Phosphoribosylglycinamide. ATP + 5-Phosphoribosylamine + Glycine <=> ADP + Orthophosphate + 5'-Phosphoribosylglycinamide (R04144, EC 6.3.4.13). Catalysed by phosphoribosylamine---glycine ligase: purD (azo2895).
* 5'-Phosphoribosylglycinamide <=> 5'-Phosphoribosyl-N-formylglycinamide. 10-Formyltetrahydrofolate + 5'-Phosphoribosylglycinamide <=> Tetrahydrofolate + 5'-Phosphoribosyl-N-formylglycinamide (R04325, EC 2.1.2.2). Catalysed by phosphoribosylglycinamide formyltransferase 1: azo3124.
* 5'-Phosphoribosyl-N-formylglycinamide <=> 2-(Formamido)-N1-(5'-phosphoribosyl)acetamidine. ATP + 5'-Phosphoribosyl-N-formylglycinamide + L-Glutamine + H2O <=> ADP + Orthophosphate + 2-(Formamido)-N1-(5'-phosphoribosyl)acetamidine + L-Glutamate (R04463, EC 6.3.5.3). Catalysed by phosphoribosylformylglycinamidine synthase: purL (azo2158).
* 2-(Formamido)-N1-(5'-phosphoribosyl)acetamidine <=> Aminoimidazole ribotide. ATP + 2-(Formamido)-N1-(5'-phosphoribosyl)acetamidine <=> ADP + Orthophosphate + Aminoimidazole ribotide (R04208, EC 6.3.3.1). Catalysed by phosphoribosylformylglycinamidine cyclo-ligase: purM (azo3136).
* Aminoimidazole ribotide <=> 5-Carboxyamino-1-(5-phospho-D-ribosyl)imidazole. ATP + Aminoimidazole ribotide + HCO3- <=> ADP + Orthophosphate + 5-Carboxyamino-1-(5-phospho-D-ribosyl)imidazole (R07404, EC 6.3.4.18). Catalysed by 5-(carboxyamino)imidazole ribonucleotide synthase: purK (azo1379).
* 5-Carboxyamino-1-(5-phospho-D-ribosyl)imidazole <=> 1-(5-Phospho-D-ribosyl)-5-amino-4-imidazolecarboxylate (R07405, EC 5.4.99.18). Catalysed by 5-(carboxyamino)imidazole ribonucleotide mutase: purE (azo1378).
* 1-(5-Phospho-D-ribosyl)-5-amino-4-imidazolecarboxylate <=> 1-(5'-Phosphoribosyl)-5-amino-4-(N-succinocarboxamide)-imidazole. ATP + 1-(5-Phospho-D-ribosyl)-5-amino-4-imidazolecarboxylate + L-Aspartate <=> ADP + Orthophosphate + 1-(5'-Phosphoribosyl)-5-amino-4-(N-succinocarboxamide)-imidazole (R04591, EC 6.3.2.6). Catalysed by phosphoribosylaminoimidazole-succinocarboxamide synthase: purC (azo2873).
* 1-(5'-Phosphoribosyl)-5-amino-4-(N-succinocarboxamide)-imidazole <=> 1-(5'-Phosphoribosyl)-5-amino-4-imidazolecarboxamide. 1-(5'-Phosphoribosyl)-5-amino-4-(N-succinocarboxamide)-imidazole <=> Fumarate + 1-(5'-Phosphoribosyl)-5-amino-4-imidazolecarboxamide (R04559, EC 4.3.2.2). Catalysed by adenylosuccinate lyase: purB (azo0901).
* 1-(5'-Phosphoribosyl)-5-amino-4-imidazolecarboxamide <=> 1-(5'-Phosphoribosyl)-5-formamido-4-imidazolecarboxamide. 10-Formyltetrahydrofolate + 1-(5'-Phosphoribosyl)-5-amino-4-imidazolecarboxamide <=> Tetrahydrofolate + 1-(5'-Phosphoribosyl)-5-formamido-4-imidazolecarboxamide (R04560, EC 2.1.2.3). Catalysed by phosphoribosylaminoimidazolecarboxamide formyltransferase / IMP cyclohydrolase: purH.
* 5'-Phosphoribosylglycinamide <=> 5'-Phosphoribosyl-N-formylglycinamide. Formate + ATP + 5'-Phosphoribosylglycinamide <=> ADP + Orthophosphate + 5'-Phosphoribosyl-N-formylglycinamide (R06974, EC 6.3.1.21). Catalysed by phosphoribosylglycinamide formyltransferase 2: purT (azo1269).
* (2S,3S)-3-Hydroxy-2-methylbutanoyl-CoA <=> 2-Methylacetoacetyl-CoA. (2S,3S)-3-Hydroxy-2-methylbutanoyl-CoA + NAD+ <=> 2-Methylacetoacetyl-CoA + NADH + H+ (R04203, EC 1.1.1.35). Catalysed by 3-hydroxyacyl-CoA dehydrogenase / enoyl-CoA hydratase / 3-hydroxybutyryl-CoA epimerase: fadB1.
* (2S,3S)-3-Hydroxy-2-methylbutanoyl-CoA <=> 2-Methylbut-2-enoyl-CoA. (2S,3S)-3-Hydroxy-2-methylbutanoyl-CoA <=> 2-Methylbut-2-enoyl-CoA + H2O (R04204, EC 4.2.1.17). Catalysed by enoyl-CoA hydratase: paaF1, azo1927; 3-hydroxyacyl-CoA dehydrogenase / enoyl-CoA hydratase / 3-hydroxybutyryl-CoA epimerase: fadB1.
* 2-Octaprenyl-6-methoxy-1,4-benzoquinone <=> 2-Octaprenyl-3-methyl-6-methoxy-1,4-benzoquinone. 2-Octaprenyl-6-methoxy-1,4-benzoquinone + S-Adenosyl-L-methionine <=> 2-Octaprenyl-3-methyl-6-methoxy-1,4-benzoquinone + S-Adenosyl-L-homocysteine (R04990). Catalysed by demethylmenaquinone methyltransferase / 2-methoxy-6-polyprenyl-1,4-benzoquinol methylase: ubiE1, ubiE2.
* Ethanol <=> Acetaldehyde. Ethanol + 2 Ferricytochrome c <=> 2 Ferrocytochrome c + Acetaldehyde + 2 H+ (R05198, EC 1.1.2.8). Catalysed by alcohol dehydrogenase (cytochrome c): exaA3 (azo2975), exaA5 (azo3865).
* 2-Octaprenyl-3-methyl-5-hydroxy-6-methoxy-1,4-benzoquinone <=> Ubiquinone-8. 2-Octaprenyl-3-methyl-5-hydroxy-6-methoxy-1,4-benzoquinone + S-Adenosyl-L-methionine <=> Ubiquinone-8 + S-Adenosyl-L-homocysteine (R05614, EC 2.1.1.64). Catalysed by 2-polyprenyl-6-hydroxyphenyl methylase / 3-demethylubiquinone-9 3-methyltransferase: ubiG.
* UDP-glucose <=> D-Glucose 1-phosphate. UTP + D-Glucose 1-phosphate <=> Diphosphate + UDP-glucose (R00289, EC 2.7.7.9). Catalysed by UTP--glucose-1-phosphate uridylyltransferase: galU (azo2000); UTP---glucose-1-phosphate uridylyltransferase: azo2231.
* Sucrose <=> D-Fructose. Sucrose + H2O <=> D-Fructose + D-Glucose (R00801, EC 3.2.1.20). Catalysed by alpha-glucosidase: palZ (azo2310).
* Prephytoene diphosphate <=> all-trans-Phytoene + Diphosphate (R07270, EC 2.5.1.32). Catalysed by 15-cis-phytoene synthase: crtB2.
* Enzyme N6-(dihydrolipoyl)lysine + NAD+ <=> Enzyme N6-(lipoyl)lysine + NADH + H+ (R07618, EC 1.8.1.4). Catalysed by dihydrolipoyl dehydrogenase: lpdA, odhL.

Other genes on the map:
* plsX (azo1622): probable fatty acid/phospholipid synthesis protein plsX [K03621; EC 2.3.1.274]
* azo0372: conserved hypothetical protein [K24843]

Modules complete in this genome:
* Valine/isoleucine biosynthesis, pyruvate => valine / 2-oxobutanoate => isoleucine (M00019)
* Cysteine biosynthesis, serine => cysteine (M00021)
* Shikimate pathway, phosphoenolpyruvate + erythrose-4P => chorismate (M00022)
* Tryptophan biosynthesis, chorismate => tryptophan (M00023)
* Phenylalanine biosynthesis, chorismate => phenylpyruvate => phenylalanine (M00024)
* Histidine biosynthesis, PRPP => histidine (M00026)
* Glyoxylate cycle (M00012)
* Ubiquinone biosynthesis, prokaryotes, chorismate (+ polyprenyl-PP) => ubiquinol (M00117)
* Threonine biosynthesis, aspartate => homoserine => threonine (M00018)
* Heme biosynthesis, plants and bacteria, glutamate => heme (M00121)
* Trehalose biosynthesis, D-glucose-1P => trehalose (M00565)
* Leucine biosynthesis, 2-oxoisovalerate => 2-oxoisocaproate (M00432)
* dTDP-L-Rha biosynthesis, Glc-1P => dTDP-L-Rha (M00793)
* Ubiquinone biosynthesis, O2-independent, prokaryotes, chorismate (+ polyprenyl-PP) => ubiquinol (M00989)

Related pathways:
* Glycolysis / Gluconeogenesis; Citrate cycle (TCA cycle); Pentose phosphate pathway; Ascorbate and aldarate metabolism; Ubiquinone and other terpenoid-quinone biosynthesis; Arginine biosynthesis; Purine metabolism; Alanine, aspartate and glutamate metabolism; Glycine, serine and threonine metabolism; Monobactam biosynthesis; Cysteine and methionine metabolism; Valine, leucine and isoleucine degradation; Valine, leucine and isoleucine biosynthesis; Lysine biosynthesis; Carbapenem biosynthesis; Histidine metabolism; Tryptophan metabolism; Phenylalanine, tyrosine and tryptophan biosynthesis; Novobiocin biosynthesis; Phosphonate and phosphinate metabolism; Cyanoamino acid metabolism; Starch and sucrose metabolism; Streptomycin biosynthesis; Polyketide sugar unit biosynthesis; Acarbose and validamycin biosynthesis; Glycerophospholipid metabolism; alpha-Linolenic acid metabolism; Glyoxylate and dicarboxylate metabolism; Butanoate metabolism; Riboflavin metabolism; Pantothenate and CoA biosynthesis; Porphyrin metabolism; Terpenoid backbone biosynthesis; Carotenoid biosynthesis; Biosynthesis of various antibiotics; Biosynthesis of various plant secondary metabolites; Biosynthesis of vancomycin group antibiotics
